# De Novo Triacylglycerol Biosynthesis TG(20:0/21:0/a-25:0) (SMP0033860, PW034762)

Organism: Homo sapiens
Category: Metabolite Pathway / Metabolic

## Reactions and transport
1. NADH + Dihydroxyacetone phosphate + Hydrogen Ion => NAD + Glycerol 3-phosphate; catalyst: Glycerol-3-phosphate dehydrogenase [NAD(+)], cytoplasmic (GPD1)
2. Eicosanoyl-CoA + Glycerol 3-phosphate => Coenzyme A + LPA(20:0/0:0); catalyst: Glycerol-3-phosphate acyltransferase 1, mitochondrial (GPAM)
3. LPA(20:0/0:0) + Heneicosanoyl-CoA => Coenzyme A + PA(20:0/21:0); catalyst: 1-acyl-sn-glycerol-3-phosphate acyltransferase alpha (AGPAT1)
4. Water + PA(20:0/21:0) => DG(20:0/21:0/0:0) + Phosphate; catalyst: Phosphatidate phosphatase LPIN1 (LPIN1)
5. Anteisopentacosanoyl-CoA + DG(20:0/21:0/0:0) => TG(20:0/21:0/a-25:0) + Coenzyme A; catalyst: Diacylglycerol O-acyltransferase 1 (DGAT1)

## Linked pathways
Glycolysis via Dihydroxyacetone phosphate

## Proteins
Glycerol-3-phosphate acyltransferase 1, mitochondrial (GPAM, Q9HCL2); Glycerol-3-phosphate dehydrogenase [NAD(+)], cytoplasmic (GPD1, P21695); 1-acyl-sn-glycerol-3-phosphate acyltransferase alpha (AGPAT1, Q99943); Diacylglycerol O-acyltransferase 1 (DGAT1, O75907); Phosphatidate phosphatase LPIN1 (LPIN1, Q14693)

## Metabolites
Anteisopentacosanoyl-CoA; Coenzyme A; DG(20:0/21:0/0:0); Dihydroxyacetone phosphate; Eicosanoyl-CoA; Glycerol 3-phosphate; Heneicosanoyl-CoA; Hydrogen Ion; LPA(20:0/0:0); NAD; NADH; PA(20:0/21:0); Phosphate; TG(20:0/21:0/a-25:0); Water

## Summary
A triglyceride (TG, triacylglycerol, TAG, or triacylglyceride) is an ester derived from glycerol and three fatty acids. Triglycerides are the main constituents of body fat in humans and other animals, as well as vegetable fat. They are also present in the blood to enable the bidirectional transference of adipose fat and blood glucose from the liver, and are a major component of human skin oils. (Wikipedia) De novo biosynthesis of triglycerides is also known as the phosphatidic acid pathway, and it is mainly associated with the liver and adipose tissue. All membrane-localized enzymes are coloured dark green in the image. First, dihydroxyacetone phosphate (or glycerone phosphate) from glycolysis is used by the cytosolic enzyme glycerol-3-phosphate dehydrogenase [NAD(+)] to synthesize sn-glycerol 3-phosphate. Second, the mitochondrial outer membrane enzyme glycerol-3-phosphate acyltransferase esterifies an acyl-group to the sn-1 position of sn-glycerol 3-phosphate to form 1-acyl-sn-glycerol 3-phosphate (lysophosphatidic acid or LPA). The next three steps are localized to the endoplasmic reticulum membrane. The enzyme 1-acyl-sn-glycerol-3-phosphate acyltransferase converts LPA into phosphatidic acid (1,2-diacyl-sn-glycerol 3-phosphate) by esterifying an acyl-group to the sn-2 position of the glycerol backbone. Next, magnesium-dependent phosphatidate phosphatase catalyzes the conversion of phosphatidic acid into diacylglycerol. Last, the enzyme diacylglycerol O-acyltransferase synthesizes triacylglycerol from diacylglycerol and a fatty acyl-CoA.

## References
PMID 18238778, PMID 21873652, PMID 16214399, PMID 8944226, PMID 24549054, PMID 7772607, PMID 14702039, PMID 17974005